A KEGG organism pathway
Organism: Paramicrobacterium salitolerans CJ85
Derived from the reference map by orthology, which does not show that the pathway is active here.
Only part of this genome's gene assignments is listed here.

## Reaction sequence 1 (genes listed for only part of it)
(1) D-Fructose 6-phosphate <=> D-Glucosamine 6-phosphate. Reaction R00768.
(2) D-Glucosamine 6-phosphate <=> alpha-D-Glucosamine 1-phosphate. Reaction R02060.
(3) alpha-D-Glucosamine 1-phosphate <=> N-Acetyl-alpha-D-glucosamine 1-phosphate. Acetyl-CoA + alpha-D-Glucosamine 1-phosphate <=> CoA + N-Acetyl-alpha-D-glucosamine 1-phosphate (R05332, EC 2.3.1.157). Catalysed by bifunctional UDP-N-acetylglucosamine pyrophosphorylase / glucosamine-1-phosphate N-acetyltransferase: glmU (ACSAGD_04220).
(4) N-Acetyl-alpha-D-glucosamine 1-phosphate <=> UDP-N-acetyl-alpha-D-glucosamine. UTP + N-Acetyl-alpha-D-glucosamine 1-phosphate <=> Diphosphate + UDP-N-acetyl-alpha-D-glucosamine (R00416, EC 2.7.7.23). Catalysed by bifunctional UDP-N-acetylglucosamine pyrophosphorylase / glucosamine-1-phosphate N-acetyltransferase: glmU.

## Reaction sequence 2 (genes listed for only part of it)
(1) Glycine + Lipoylprotein <=> [Protein]-S8-aminomethyldihydrolipoyllysine + CO2. Reaction R03425.
(2) [Protein]-S8-aminomethyldihydrolipoyllysine + Tetrahydrofolate <=> Dihydrolipoylprotein + 5,10-Methylenetetrahydrofolate + Ammonia (R04125, EC 2.1.2.10). Catalysed by glycine cleavage system T protein (aminomethyltransferase): gcvT (ACSAGD_04780).
(3) Dihydrolipoylprotein <=> Lipoylprotein. Dihydrolipoylprotein + NAD+ <=> Lipoylprotein + NADH + H+ (R03815, EC 1.8.1.4). Catalysed by dihydrolipoyl dehydrogenase: lpdA (ACSAGD_06950).
(4) From the substrate of step 2: Glycine + Tetrahydrofolate <=> Ammonia + 5,10-Methylenetetrahydrofolate. Glycine + Tetrahydrofolate + NAD+ <=> 5,10-Methylenetetrahydrofolate + Ammonia + CO2 + NADH + H+ (R01221, EC 1.4.1.27). Catalysed by dihydrolipoyl dehydrogenase: lpdA; glycine cleavage system T protein (aminomethyltransferase): gcvT.

## Reaction sequence 3 (genes listed for only part of it)
(1) beta-D-Glucose 6-phosphate <=> D-Glucono-1,5-lactone 6-phosphate. Reaction R02736 or R10907.
(2) D-Glucono-1,5-lactone 6-phosphate <=> 6-Phospho-D-gluconate. Reaction R02035.
(3) 6-Phospho-D-gluconate <=> D-Ribulose 5-phosphate. 6-Phospho-D-gluconate + NADP+ <=> D-Ribulose 5-phosphate + CO2 + NADPH + H+ (R01528, EC 1.1.1.44). Catalysed by 6-phosphogluconate dehydrogenase: gndA (ACSAGD_04235), gnd (ACSAGD_14775). Alternatively: 6-Phospho-D-gluconate + NAD+ <=> D-Ribulose 5-phosphate + CO2 + NADH + H+ (R10221, EC 1.1.1.343). Catalysed by 6-phosphogluconate dehydrogenase: gndA, gnd.

## Reaction sequence 4 (genes listed for only part of it)
(1) alpha-D-Glucose <=> alpha-D-Glucose 6-phosphate. Polyphosphate + alpha-D-Glucose <=> Polyphosphate + alpha-D-Glucose 6-phosphate (R02189, EC 2.7.1.63). Catalysed by polyphosphate glucokinase: ppgK (ACSAGD_07005).
(2) alpha-D-Glucose 6-phosphate <=> D-Glucose 1-phosphate. D-Glucose 1-phosphate <=> alpha-D-Glucose 6-phosphate (R00959, EC 5.4.2.2). Catalysed by phosphoglucomutase: pgm (ACSAGD_01460).
(3) D-Glucose 1-phosphate <=> UDP-glucose. Reaction R00289.

## Further reactions
* Catechol <=> 2-Hydroxymuconate semialdehyde. Catechol + Oxygen <=> 2-Hydroxymuconate semialdehyde (R00816, EC 1.13.11.2). Catalysed by catechol 2,3-dioxygenase: ACSAGD_11345.
* 4-Methylcatechol <=> 2-Hydroxy-5-methyl-cis,cis-muconic semialdehyde. 4-Methylcatechol + Oxygen <=> 2-Hydroxy-5-methyl-cis,cis-muconic semialdehyde (R05295, EC 1.13.11.2). Catalysed by catechol 2,3-dioxygenase: ACSAGD_11345.
* Succinate <=> Succinyl-CoA. ATP + Succinate + CoA <=> ADP + Orthophosphate + Succinyl-CoA (R00405, EC 6.2.1.5). Catalysed by succinyl-CoA synthetase alpha subunit: sucD (ACSAGD_02920); succinyl-CoA synthetase beta subunit: sucC (ACSAGD_02915).
* 6-(Hydroxymethyl)-7,8-dihydropterin <=> Dihydropteroate. 6-(Hydroxymethyl)-7,8-dihydropterin + 4-Aminobenzoate <=> Dihydropteroate + H2O (R03066, EC 2.5.1.15). Catalysed by dihydropteroate synthase: folP (ACSAGD_10950).
* 6-Hydroxymethyl-7,8-dihydropterin diphosphate <=> Dihydropteroate. 6-Hydroxymethyl-7,8-dihydropterin diphosphate + 4-Aminobenzoate <=> Diphosphate + Dihydropteroate (R03067, EC 2.5.1.15). Catalysed by dihydropteroate synthase: folP.
* L-Methionine <=> S-Adenosyl-L-methionine. Orthophosphate + Diphosphate + S-Adenosyl-L-methionine <=> ATP + L-Methionine + H2O (R00177, EC 2.5.1.6). Catalysed by S-adenosylmethionine synthetase: metK (ACSAGD_06590).
* 5'-Phosphoribosyl-N-formylglycinamide <=> 2-(Formamido)-N1-(5'-phosphoribosyl)acetamidine. ATP + 5'-Phosphoribosyl-N-formylglycinamide + L-Glutamine + H2O <=> ADP + Orthophosphate + 2-(Formamido)-N1-(5'-phosphoribosyl)acetamidine + L-Glutamate (R04463, EC 6.3.5.3). Catalysed by phosphoribosylformylglycinamidine synthase subunit PurL: purL (ACSAGD_11415).
* 2-(Formamido)-N1-(5'-phosphoribosyl)acetamidine <=> Aminoimidazole ribotide. ATP + 2-(Formamido)-N1-(5'-phosphoribosyl)acetamidine <=> ADP + Orthophosphate + Aminoimidazole ribotide (R04208, EC 6.3.3.1). Catalysed by phosphoribosylformylglycinamidine cyclo-ligase: purM (ACSAGD_11315).
* Phosphoenolpyruvate <=> Pyruvate. ATP + Pyruvate <=> ADP + Phosphoenolpyruvate (R00200, EC 2.7.1.40). Catalysed by pyruvate kinase: pyk (ACSAGD_06500).
* L-Glutamate <=> L-Glutamyl-tRNA(Glu). tRNA(Glu) + L-Glutamate + ATP <=> L-Glutamyl-tRNA(Glu) + Diphosphate + AMP (R05578, EC 6.1.1.17). Catalysed by glutamyl-tRNA synthetase: gltX (ACSAGD_05365).
* GTP <=> 2,5-Diamino-6-(5-phospho-D-ribosylamino)pyrimidin-4(3H)-one. GTP + 4 H2O <=> Formate + 2,5-Diamino-6-(5-phospho-D-ribosylamino)pyrimidin-4(3H)-one + 2 Orthophosphate (R00425, EC 3.5.4.25). Catalysed by 3,4-dihydroxy 2-butanone 4-phosphate synthase / GTP cyclohydrolase II: ribB (ACSAGD_03520).
* D-Ribulose 5-phosphate <=> L-3,4-Dihydroxybutan-2-one 4-phosphate. D-Ribulose 5-phosphate <=> L-3,4-Dihydroxybutan-2-one 4-phosphate + Formate (R07281, EC 4.1.99.12). Catalysed by 3,4-dihydroxy 2-butanone 4-phosphate synthase / GTP cyclohydrolase II: ribB.
* LL-2,6-Diaminoheptanedioate <=> meso-2,6-Diaminoheptanedioate (R02735, EC 5.1.1.7). Catalysed by diaminopimelate epimerase: dapF (ACSAGD_07970).
* D-Xylulose <=> D-Xylulose 5-phosphate. ATP + D-Xylulose <=> ADP + D-Xylulose 5-phosphate (R01639, EC 2.7.1.17). Catalysed by xylulokinase: xylB (ACSAGD_02310).
* 2,3,4,5-Tetrahydrodipicolinate <=> N-Succinyl-2-L-amino-6-oxoheptanedioate. Succinyl-CoA + 2,3,4,5-Tetrahydrodipicolinate + H2O <=> CoA + N-Succinyl-2-L-amino-6-oxoheptanedioate (R04365, EC 2.3.1.117). Catalysed by 2,3,4,5-tetrahydropyridine-2,6-dicarboxylate N-succinyltransferase: dapD (ACSAGD_04905).
* (2S,3R)-3-Hydroxybutane-1,2,3-tricarboxylate <=> Succinate. (2S,3R)-3-Hydroxybutane-1,2,3-tricarboxylate <=> Pyruvate + Succinate (R00409, EC 4.1.3.30). Catalysed by methylisocitrate lyase: prpB (ACSAGD_00745).
* Enzyme N6-(dihydrolipoyl)lysine <=> Enzyme N6-(lipoyl)lysine. Enzyme N6-(dihydrolipoyl)lysine + NAD+ <=> Enzyme N6-(lipoyl)lysine + NADH + H+ (R07618, EC 1.8.1.4). Catalysed by dihydrolipoyl dehydrogenase: lpdA.
* N-Acetyl-L-glutamate 5-phosphate <=> N-Acetyl-L-glutamate 5-semialdehyde. N-Acetyl-L-glutamate 5-semialdehyde + Orthophosphate + NADP+ <=> N-Acetyl-L-glutamate 5-phosphate + NADPH + H+ (R03443, EC 1.2.1.38). Catalysed by N-acetyl-gamma-glutamyl-phosphate reductase: argC (ACSAGD_07835).
* L-Citrulline + L-Aspartate <=> N-(L-Arginino)succinate. ATP + L-Citrulline + L-Aspartate <=> AMP + Diphosphate + N-(L-Arginino)succinate (R01954, EC 6.3.4.5). Catalysed by argininosuccinate synthase: argG (ACSAGD_11590).
* 2-Dehydro-3-deoxy-D-arabino-heptonate 7-phosphate <=> 3-Dehydroquinate. 2-Dehydro-3-deoxy-D-arabino-heptonate 7-phosphate <=> 3-Dehydroquinate + Orthophosphate (R03083, EC 4.2.3.4). Catalysed by 3-dehydroquinate synthase: aroB (ACSAGD_06655).
* Acetate <=> Acetyl-CoA. ATP + Acetate + CoA <=> AMP + Diphosphate + Acetyl-CoA (R00235, EC 6.2.1.1). Catalysed by acetyl-CoA synthetase: acs (ACSAGD_09540).
* Orotate + 5-Phospho-alpha-D-ribose 1-diphosphate <=> Orotidine 5'-phosphate. Orotidine 5'-phosphate + Diphosphate <=> Orotate + 5-Phospho-alpha-D-ribose 1-diphosphate (R01870, EC 2.4.2.10). Catalysed by orotate phosphoribosyltransferase: pyrE (ACSAGD_11690).
* Urocanate <=> 4-Imidazolone-5-propanoate. 4-Imidazolone-5-propanoate <=> Urocanate + H2O (R02914, EC 4.2.1.49). Catalysed by urocanate hydratase: hutU (ACSAGD_11185).
* L-Threonine <=> 2-Oxobutanoate. L-Threonine <=> 2-Oxobutanoate + Ammonia (R00996, EC 4.3.1.19). Catalysed by threonine dehydratase: ilvA (ACSAGD_04405).
* Ascorbate <=> L-Ascorbate 6-phosphate. Protein N(pi)-phospho-L-histidine + Ascorbate <=> Protein histidine + L-Ascorbate 6-phosphate (R07671, EC 2.7.1.194). Catalysed by ascorbate PTS system EIIC component: ACSAGD_13710.
* L-Serine <=> Pyruvate. L-Serine <=> Pyruvate + Ammonia (R00220, EC 4.3.1.19). Catalysed by threonine dehydratase: ilvA.
* Xanthosine 5'-phosphate <=> GMP. ATP + Xanthosine 5'-phosphate + Ammonia <=> AMP + Diphosphate + GMP (R01230, EC 6.3.5.2). Catalysed by GMP synthase (glutamine-hydrolysing): guaA (ACSAGD_02845).
* Xanthosine 5'-phosphate <=> GMP. ATP + Xanthosine 5'-phosphate + L-Glutamine + H2O <=> AMP + Diphosphate + GMP + L-Glutamate (R01231, EC 6.3.5.2). Catalysed by GMP synthase (glutamine-hydrolysing): guaA.
* Sulfate <=> Adenylyl sulfate. ATP + Sulfate <=> Diphosphate + Adenylyl sulfate (R00529, EC 2.7.7.4). Catalysed by sulfate adenylyltransferase subunit 2: cysD (ACSAGD_11230).
* UDP-alpha-D-galactose <=> UDP-glucose. UDP-glucose <=> UDP-alpha-D-galactose (R00291, EC 5.1.3.2). Catalysed by UDP-glucose 4-epimerase: galE (ACSAGD_08960).
* D-Glucose 1-phosphate <=> D-Glucose 6-phosphate (R08639, EC 5.4.2.2). Catalysed by phosphoglucomutase: pgm.
* D-Ribose 5-phosphate + D-Glyceraldehyde 3-phosphate + L-Glutamine <=> Pyridoxal phosphate. D-Ribose 5-phosphate + D-Glyceraldehyde 3-phosphate + L-Glutamine <=> Pyridoxal phosphate + L-Glutamate + 3 H2O + Orthophosphate (R10089, EC 4.3.3.6). Catalysed by pyridoxal 5'-phosphate synthase pdxS subunit: pdxS (ACSAGD_06765).
* 2-Oxoadipate <=> Glutaryl-CoA. 2-Oxoadipate + CoA + NAD+ <=> Glutaryl-CoA + CO2 + NADH + H+ (R01933, EC 1.2.1.-). Catalysed by dihydrolipoyl dehydrogenase: lpdA.
* Fumarate <=> L-Aspartate. L-Aspartate <=> Fumarate + Ammonia (R00490, EC 4.3.1.1). Catalysed by aspartate ammonia-lyase: ACSAGD_08185.
* Acetate <=> Acetyl adenylate. ATP + Acetate <=> Diphosphate + Acetyl adenylate (R00316, EC 6.2.1.1). Catalysed by acetyl-CoA synthetase: acs.
* Acetyl adenylate <=> Acetyl-CoA. Acetyl adenylate + CoA <=> AMP + Acetyl-CoA (R00236, EC 6.2.1.1). Catalysed by acetyl-CoA synthetase: acs.
* Pyruvate <=> Acetyl-CoA. Pyruvate + CoA + NAD+ <=> Acetyl-CoA + CO2 + NADH + H+ (R00209, EC 1.2.1.104). Catalysed by dihydrolipoyl dehydrogenase: lpdA.
* Phosphoenolpyruvate <=> Pyruvate. Nucleoside triphosphate + Pyruvate <=> NDP + Phosphoenolpyruvate (R02320, EC 2.7.1.40). Catalysed by pyruvate kinase: pyk.
* 2-Oxoglutarate <=> Succinyl-CoA. 2-Oxoglutarate + CoA + NAD+ <=> Succinyl-CoA + CO2 + NADH + H+ (R08549, EC 1.2.1.105). Catalysed by dihydrolipoyl dehydrogenase: lpdA.
* 2-Hydroxy-6-oxoocta-2,4,7-trienoate <=> 3-Vinylcatechol. 3-Vinylcatechol + Oxygen <=> 2-Hydroxy-6-oxoocta-2,4,7-trienoate (R05404, EC 1.13.11.2). Catalysed by catechol 2,3-dioxygenase: ACSAGD_11345.
* Itaconate <=> Itaconyl-CoA. ATP + Itaconate + CoA <=> ADP + Orthophosphate + Itaconyl-CoA (R02404, EC 6.2.1.5). Catalysed by succinyl-CoA synthetase alpha subunit: sucD; succinyl-CoA synthetase beta subunit: sucC.
* 2-Deoxy-5-keto-D-gluconic acid 6-phosphate <=> 2-Deoxy-5-keto-D-gluconic acid. 2-Deoxy-5-keto-D-gluconic acid + ATP <=> 2-Deoxy-5-keto-D-gluconic acid 6-phosphate + ADP (R05661, EC 2.7.1.92). Catalysed by 5-dehydro-2-deoxygluconokinase: iolC (ACSAGD_14620).
* GDP <=> GTP. GTP + Pyruvate <=> GDP + Phosphoenolpyruvate (R00430, EC 2.7.1.40). Catalysed by pyruvate kinase: pyk.
* Guanine <=> GMP. GMP + Diphosphate <=> Guanine + 5-Phospho-alpha-D-ribose 1-diphosphate (R01229, EC 2.4.2.8). Catalysed by hypoxanthine phosphoribosyltransferase: hpt (ACSAGD_10965).
* Xanthine <=> Xanthosine 5'-phosphate. Xanthosine 5'-phosphate + Diphosphate <=> Xanthine + 5-Phospho-alpha-D-ribose 1-diphosphate (R02142, EC 2.4.2.8). Catalysed by hypoxanthine phosphoribosyltransferase: hpt.
* Tetrahydrofolate <=> 10-Formyltetrahydrofolate. 10-Formyltetrahydrofolate + H2O <=> Formate + Tetrahydrofolate (R00944, EC 3.5.1.10). Catalysed by formyltetrahydrofolate deformylase: purU (ACSAGD_03315).
* dATP <=> dADP. dATP + Pyruvate <=> dADP + Phosphoenolpyruvate (R01138, EC 2.7.1.40). Catalysed by pyruvate kinase: pyk.
* IMP <=> Hypoxanthine. IMP + Diphosphate <=> Hypoxanthine + 5-Phospho-alpha-D-ribose 1-diphosphate (R01132, EC 2.4.2.8). Catalysed by hypoxanthine phosphoribosyltransferase: hpt.
* beta-D-Glucose <=> beta-D-Glucose 6-phosphate. Polyphosphate + beta-D-Glucose <=> Polyphosphate + beta-D-Glucose 6-phosphate (R02187, EC 2.7.1.63). Catalysed by polyphosphate glucokinase: ppgK.
* alpha-D-Ribose 1-phosphate <=> D-Ribose 5-phosphate (R01057, EC 5.4.2.2). Catalysed by phosphoglucomutase: pgm.
* dGDP <=> dGTP. dGTP + Pyruvate <=> dGDP + Phosphoenolpyruvate (R01858, EC 2.7.1.40). Catalysed by pyruvate kinase: pyk.
* 2,3-Dihydroxytoluene <=> 2-Hydroxy-6-keto-2,4-heptadienoate. 2,3-Dihydroxytoluene + Oxygen <=> 2-Hydroxy-6-keto-2,4-heptadienoate (R04089, EC 1.13.11.2). Catalysed by catechol 2,3-dioxygenase: ACSAGD_11345.
* Propanoate <=> Propanoyl-CoA. ATP + Propanoate + CoA <=> AMP + Diphosphate + Propanoyl-CoA (R00925, EC 6.2.1.1). Catalysed by acetyl-CoA synthetase: acs.
* Glutaminyl-tRNA <=> L-Glutamyl-tRNA(Gln). Glutaminyl-tRNA + L-Glutamate + Orthophosphate + ADP <=> L-Glutamyl-tRNA(Gln) + L-Glutamine + ATP + H2O (R03905, EC 6.3.5.7). Catalysed by aspartyl-tRNA(Asn)/glutamyl-tRNA(Gln) amidotransferase subunit B: gatB (ACSAGD_05730).
* 4-Chlorocatechol <=> 5-Chloro-2-hydroxymuconic semialdehyde. 4-Chlorocatechol + Oxygen <=> 5-Chloro-2-hydroxymuconic semialdehyde (R05406, EC 1.13.11.2). Catalysed by catechol 2,3-dioxygenase: ACSAGD_11345.

## Other genes on the map
* atpA (ACSAGD_08495): F-type H+/Na+-transporting ATPase subunit alpha [K02111; EC 7.1.2.2, 7.2.2.1]
* qcrA (ACSAGD_06050): quinol---cytochrome c reductase iron-sulfur subunit [K03890; EC 7.1.1.8]

Name of this pathway: Metabolic pathways - Paramicrobacterium salitolerans CJ85
KEGG pathway psae01100
Class: Pathway map

## Modules complete in this genome
* De novo purine biosynthesis, PRPP + glutamine => IMP (M00048)
* Cytochrome bc1 complex respiratory unit (M00151)
* Isoleucine biosynthesis, threonine => 2-oxobutanoate => isoleucine (M00570)
* UDP-GlcNAc biosynthesis, prokaryotes, Fru-6P => UDP-GlcNAc (M00909)
* Ornithine-ammonia cycle (M00978)
* UDP-Galf biosynthesis, UDP-Glc => UDP-Galf (M01004)
